Clostridium_innocuum_HFG2 (aitorres2/Analysis-of-Metabolic-Interactions-in-a-Synthetic-Consortium-Including-Butyrogenic-Gut-Microbes): purine deoxyribonucleosides degradation I
Organism: [Clostridium] innocuum
13 reactions and 3 genes.

reaction | equation | compartment | EC | gene rule | PMID
Adenosine aminohydrolase | H2O + H+ + Adenosine → NH3 + Inosine | cytosol | 3.5.4.4 | - | -
inosine:phosphate alpha-D-ribosyltransferase | Phosphate + Inosine ⇌ Ribose 1-phosphate + HYXN | cytosol | 2.4.2.1 | contig_11_40901_40110 or contig_7_120707_121513 | -
Deoxyinosine:orthophosphate ribosyltransferase | Phosphate + Deoxyinosine ⇌ HYXN + deoxyribose-1-phosphate | cytosol | 2.4.2.2, 2.4.2.4 | contig_11_40901_40110 or contig_58_210106_211401 or contig_7_120707_121513 | -
Deoxyguanosine:orthophosphate ribosyltransferase | Phosphate + Deoxyguanosine ⇌ Guanine + deoxyribose-1-phosphate | cytosol | 2.4.2.2, 2.4.2.4 | contig_11_40901_40110 or contig_58_210106_211401 or contig_7_120707_121513 | -
guanosine:phosphate alpha-D-ribosyltransferase | Phosphate + Guanosine ⇌ Ribose 1-phosphate + Guanine | cytosol | 2.4.2.1 | contig_11_40901_40110 or contig_7_120707_121513 | -
Adenosine:phosphate alpha-D-ribosyltransferase | Phosphate + Adenosine ⇌ Adenine + Ribose 1-phosphate | cytosol | 2.4.2.1 | contig_11_40901_40110 or contig_7_120707_121513 | -
Deoxyadenosine:orthophosphate ribosyltransferase | Phosphate + Deoxyadenosine ⇌ Adenine + deoxyribose-1-phosphate | cytosol | 2.4.2.1 | contig_11_40901_40110 or contig_7_120707_121513 | -
deoxyuridine:orthophosphate 2-deoxy-D-ribosyltransferase | Phosphate + Deoxyuridine ⇌ Uracil + deoxyribose-1-phosphate | cytosol | 2.4.2.2, 2.4.2.4 | contig_11_40901_40110 or contig_58_210106_211401 or contig_7_120707_121513 | -
purine-nucleoside:phosphate ribosyltransferase | Phosphate + Nebularine ⇌ Ribose 1-phosphate + Purine | cytosol | 2.4.2.1 | contig_11_40901_40110 or contig_7_120707_121513 | -
N-Ribosylnicotinamide:orthophosphate ribosyltransferase | Phosphate + N-Ribosylnicotinamide → H+ + Ribose 1-phosphate + Nicotinamide | cytosol | 2.4.2.1 | contig_11_40901_40110 or contig_7_120707_121513 | -
Nicotinate D-ribonucleoside:orthophosphate ribosyltransferase | Phosphate + Nicotinate D-ribonucleoside → H+ + Ribose 1-phosphate + Niacin | cytosol | 2.4.2.1 | contig_11_40901_40110 or contig_7_120707_121513 | -
Xanthosine:orthophosphate ribosyltransferase | Phosphate + Xanthosine → Ribose 1-phosphate + XAN | cytosol | 2.4.2.1 | contig_11_40901_40110 or contig_7_120707_121513 | -
Deoxyadenosine aminohydrolase | H2O + H+ + Deoxyadenosine → NH3 + Deoxyinosine | cytosol | 3.5.4.4 | - | -